AGORA2 Ralstonia pickettii 12D, a genome-scale metabolic model of Ralstonia pickettii 12D: subsystems with one or two reactions

Carbon fixation pathways in prokaryotes
1. 3-Hydroxypropionyl-CoA hydro-lyase (3HPCOAHL)
   3-hydroxypropanoyl-CoA(4-) ⇌ H2O + acryloyl-CoA(4-)  (cytosol)
   Genes: RPIC12D_RS00540 or RPIC12D_RS06140 or RPIC12D_RS19735 or RPIC12D_RS18180 or RPIC12D_RS01825 or RPIC12D_RS09285 or RPIC12D_RS00820 or RPIC12D_RS01810 or RPIC12D_RS07465 or RPIC12D_RS19975

Aminobenzoate degradation
1. 4-Nitrophenyl phosphate phosphohydrolase (4NTPPH2), EC 3.1.3.1, 3.1.3.2, 3.1.3.41
   4-nitrophenyl phosphate(2-) + H2O → H+ + phosphate + 4-Hydroxynitrobenzene, p-Nitrophenol  (cytosol)
   Genes: RPIC12D_RS16700 or RPIC12D_RS16695

Methane metabolism
1. aldehyde dehydrogenase (formaldehyde, NAD) (ALDD1), EC 1.2.1.46
   formaldehyde + H2O + NAD+ → Formate + 2 H+ + NADH  (cytosol)

Nucleotide sugar metabolism
1. Glucose-1-Phosphate Thymidylyltransferase (G1PTT), EC 2.7.7.24
   dTTP + D-Glucose 1-phosphate + H+ → dTDP-glucose(2-) + Diphosphate  (cytosol)
2. DTDPglucose 4, 6-Dehydratase (TDPGDH), EC 4.2.1.46
   dTDP-glucose(2-) → dTDP-4-dehydro-6-deoxy-alpha-D-glucose(2-) + H2O  (cytosol)
   Genes: RPIC12D_RS02860

tRNA Charging
1. glutamyl-tRNA reductase (GLUTRR), EC 1.2.1.70
   L-Glutamyl-tRNA(Glu) + H+ + NADPH → L-Glutamate 1-semialdehyde + NADP+ + tRNA (Glu)  (cytosol)
   Genes: RPIC12D_RS14005
2. Glutamyl-tRNA synthetase (GLUTRS), EC 6.1.1.17
   ATP + L-glutamate + tRNA (Glu) → AMP + L-Glutamyl-tRNA(Glu) + Diphosphate  (cytosol)
   Genes: RPIC12D_RS05595

Tetrahydrobiopterin metabolism
1. GTP Cyclohydrolase I (GTPCI), EC 3.5.4.16
   GTP + H2O → 7,8-dihydroneopterin 3-triphosphate(4-) + Formate + H+  (cytosol)
   Genes: RPIC12D_RS10235
2. Tetrahydrobiopterin-4A-Carbinolamine Dehydratase (THBPT4ACAMDASE)
   4a-hydroxytetrahydrobiopterin → 6,7-dihydrobiopterin + H2O  (cytosol)
   Genes: RPIC12D_RS16175

Miscellaneous
1. Carboxylic Acid Dissociation (H2CO3D), EC 4.2.1.1
   CO2 + H2O ⇌ H+ + Bicarbonate  (cytosol)
   Genes: RPIC12D_RS00665
2. Peroxidase (Multiple Substrates) (PRDX), EC 1.11.1.21, 1.11.1.6, 1.11.1.7
   Hydrogen peroxide + methanol → formaldehyde + 2 H2O  (cytosol)

Squalene and cholesterol synthesis
1. Hydroxymethylglutaryl CoA synthase (HMGCOAS), EC 2.3.3.10
   CoA + H+ + Hydroxymethylglutaryl-CoA ⇌ Acetoacetyl-CoA + Acetyl-CoA + H2O  (cytosol)

Aminophosphonate metabolism
1. phosphonoacetaldehyde hydrolase (PACTH), EC 3.11.1.1
   H2O + Phosphonoacetaldehyde → Acetaldehyde + phosphate  (cytosol)
   Genes: RPIC12D_RS22955

Oxidative phosphorylation
1. Inorganic Diphosphatase (PPA), EC 3.6.1.1
   H2O + Diphosphate → H+ + 2 phosphate  (cytosol)
   Genes: RPIC12D_RS10860

Naphthalene degradation
1. Acetyl-CoA:acetoacetyl-CoA transferase, alpha subunit (EC 2.8.3.8) (SNCOAT), EC 2.8.3.-
   Naphthyl-2-methyl-succinic acid + Succinyl-CoA ⇌ Naphthyl-2-methyl-succinyl-CoA + Succinate  (cytosol)
   Genes: unknown gene and RPIC12D_RS01795